KBase model GCF_000832305.1: beta-Alanine metabolism
Organism: Cupriavidus basilensis
5 reactions and 60 genes.
The model file names no subsystems; reactions are grouped by the subsystem or pathway that their identifiers have in BiGG, VMH, KEGG or MetaCyc, so a group may be only a fragment of its pathway.

1. 3-Oxopropanoate:NAD+ oxidoreductase (decarboxylating, CoA-acetylating) (rxn00501_c0), EC 1.2.1.18, 1.2.1.27
   NAD + CoA + 3-Oxopropanoate ⇌ NADH + CO2 + Acetyl-CoA  (cytosol)
   Genes: RR42_RS25635 and RR42_RS01580 and RR42_RS28560 and RR42_RS25315 and RR42_RS24025 and RR42_RS34225

2. L-Alanine:3-oxopropanoate aminotransferase (rxn00656_c0), EC 2.6.1.18
   L-Alanine + 3-Oxopropanoate ⇌ Pyruvate + beta-Alanine  (cytosol)
   Genes: RR42_RS01575

3. 3-aminopropanal:NAD+ oxidoreductase (rxn00653_c0), EC 1.2.1.-, 1.2.1.19, 1.2.1.3
   NADH + 2 H+ + beta-Alanine ⇌ H2O + NAD + 3-Aminopropanal  (cytosol)
   Genes: RR42_RS04280 and RR42_RS11360 and RR42_RS25005 and RR42_RS32140 and RR42_RS24065 and RR42_RS01275 and RR42_RS25010 and RR42_RS27780 and RR42_RS29955 and RR42_RS34925 and RR42_RS34255 and RR42_RS24390 and RR42_RS13660 and RR42_RS26255

4. (R)-Pantoate:beta-alanine ligase (AMP-forming) (rxn01791_c0), EC 6.3.2.1
   ATP + beta-Alanine + Pantoate → PPi + AMP + 2 H+ + PAN  (cytosol)
   Genes: RR42_RS16055

5. 3-Hydroxypropionyl-CoA hydro-lyase (rxn02181_c0), EC 4.2.1.116, 4.2.1.17
   3-Hydroxypropanoyl-CoA ⇌ H2O + Acrylyl-CoA  (cytosol)
   Genes: RR42_RS29940 and RR42_RS12500 and RR42_RS12795 and RR42_RS34180 and RR42_RS00730 and RR42_RS25900 and RR42_RS22680 and RR42_RS36495 and RR42_RS29465 and RR42_RS10270 and RR42_RS29945 and RR42_RS02510 and RR42_RS05755 and RR42_RS28325 and RR42_RS23295 and RR42_RS29425 and RR42_RS35270 and RR42_RS34905 and RR42_RS22630 and RR42_RS23450 and RR42_RS25525 and RR42_RS24895 and RR42_RS10250 and RR42_RS34175 and RR42_RS02525 and RR42_RS19805 and RR42_RS31935 and RR42_RS28330 and RR42_RS24355 and RR42_RS03015 and RR42_RS11095 and RR42_RS23710 and RR42_RS13545 and RR42_RS04550 and RR42_RS10265 and RR42_RS25480 and RR42_RS28050 and RR42_RS16790